Pathway: Phenylalanine metabolism - Leptospira interrogans serovar Lai 56601
KEGG pathway lil00360
Organism: Leptospira interrogans serovar Lai 56601 (Prokaryotes > Bacteria > Spirochaetota > Leptospira)
Derived from the reference map by orthology, which does not show that the pathway is active here.
Class: Metabolism > Amino acid metabolism

[Reactions]
- trans-Cinnamate => cis-3-(3-Carboxyethenyl)-3,5-cyclohexadiene-1,2-diol. trans-Cinnamate + Oxygen + NADH + H+ <=> cis-3-(3-Carboxyethenyl)-3,5-cyclohexadiene-1,2-diol + NAD+ (R06783, EC 1.14.12.19). Catalysed by 3-phenylpropionate/trans-cinnamate dioxygenase ferredoxin component: nirD (LA_3561).
- Phenylpropanoate => cis-3-(Carboxy-ethyl)-3,5-cyclo-hexadiene-1,2-diol. Phenylpropanoate + Oxygen + NADH + H+ <=> cis-3-(Carboxy-ethyl)-3,5-cyclo-hexadiene-1,2-diol + NAD+ (R06782, EC 1.14.12.19). Catalysed by 3-phenylpropionate/trans-cinnamate dioxygenase ferredoxin component: nirD.
- Phenylpyruvate <=> L-Phenylalanine. L-Phenylalanine + 2-Oxoglutarate <=> Phenylpyruvate + L-Glutamate (R00694, EC 2.6.1.1, 2.6.1.9). Catalysed by aspartate aminotransferase: LA_2130; histidinol-phosphate aminotransferase: hisC (LA_1182).
- 2-Phenylacetamide => Phenylacetic acid. 2-Phenylacetamide + H2O <=> Phenylacetic acid + Ammonia (R02540, EC 3.5.1.4). Catalysed by amidase: gatA (LA_1333).
